Metabolic pathways - Clostridium beijerinckii ATCC 35702 (part 4 of 7)
KEGG pathway cbz01100
Organism: Clostridium beijerinckii ATCC 35702 (Prokaryotes > Bacteria > Clostridia > Clostridium)
Projected from a reference pathway through KEGG orthologs, so not all of it need apply to this organism.

Adenine ribonucleotide degradation, AMP => Urate (module M00958, partly present)
2) IMP <=> Inosine. IMP + H2O <=> Inosine + Orthophosphate (R01126, EC 3.1.3.5). Catalysed by 5'/3'-nucleotidase: Cbs_1007; 2',3'-cyclic-nucleotide 2'-phosphodiesterase / 3'-nucleotidase / 5'-nucleotidase: Cbs_0635.
3) From the substrate of step 1: AMP <=> Adenosine. AMP + H2O <=> Adenosine + Orthophosphate (R00183, EC 3.1.3.5). Catalysed by 5'/3'-nucleotidase: Cbs_1007; 2',3'-cyclic-nucleotide 2'-phosphodiesterase / 3'-nucleotidase / 5'-nucleotidase: Cbs_0635.
4) Adenosine <=> Inosine. Adenosine + H2O <=> Inosine + Ammonia (R01560, EC 3.5.4.4). Catalysed by purine-nucleoside/S-methyl-5'-thioadenosine phosphorylase / adenosine deaminase: Cbs_1124.
5) Inosine <=> Hypoxanthine. Inosine + Orthophosphate <=> Hypoxanthine + alpha-D-Ribose 1-phosphate (R01863, EC 2.4.2.1). Catalysed by purine-nucleoside phosphorylase: deoD1 (Cbs_3125), deoD2 (Cbs_4142); purine-nucleoside/S-methyl-5'-thioadenosine phosphorylase / adenosine deaminase: Cbs_1124; purine/pyrimidine-nucleoside phosphorylase: Cbs_1793.
6) Hypoxanthine <=> Xanthine. Hypoxanthine + NAD+ + H2O <=> Xanthine + NADH + H+ (R01768, EC 1.17.1.4). Catalysed by xanthine dehydrogenase FAD-binding subunit: Cbs_1986.
7) Xanthine <=> Urate. Xanthine + NAD+ + H2O <=> Urate + NADH + H+ (R02103, EC 1.17.1.4). Catalysed by xanthine dehydrogenase FAD-binding subunit: Cbs_1986.

Guanine ribonucleotide degradation, GMP => Urate (module M00959, partly present)
1) GMP <=> Guanosine. GMP + H2O <=> Guanosine + Orthophosphate (R01227, EC 3.1.3.5). Catalysed by 5'/3'-nucleotidase: Cbs_1007; 2',3'-cyclic-nucleotide 2'-phosphodiesterase / 3'-nucleotidase / 5'-nucleotidase: Cbs_0635.
2) Guanosine <=> Guanine. Guanosine + Orthophosphate <=> Guanine + alpha-D-Ribose 1-phosphate (R02147, EC 2.4.2.1). Catalysed by purine-nucleoside phosphorylase: deoD1, deoD2; purine-nucleoside/S-methyl-5'-thioadenosine phosphorylase / adenosine deaminase: Cbs_1124; purine/pyrimidine-nucleoside phosphorylase: Cbs_1793.
3) Guanine <=> Xanthine. Guanine + H2O <=> Xanthine + Ammonia (R01676, EC 3.5.4.3). Catalysed by guanine deaminase: Cbs_1972.
4) Xanthine <=> Urate. Reaction R02103 (Cbs_1986), as in step 7 of module M00958.

UDP-ManNAc3NAcA biosynthesis, UDP-GlcNAc => UDP-ManNAc3NAcA (module M01035, partly present)
1) UDP-N-acetyl-alpha-D-glucosamine <=> UDP-N-acetyl-2-amino-2-deoxy-D-glucuronate. UDP-N-acetyl-alpha-D-glucosamine + 2 NAD+ + H2O <=> UDP-N-acetyl-2-amino-2-deoxy-D-glucuronate + 2 NADH + 2 H+ (R00421, EC 1.1.1.136). Catalysed by UDP-N-acetyl-D-glucosamine dehydrogenase: Cbs_4708, Cbs_4880.
2) UDP-N-acetyl-2-amino-2-deoxy-D-glucuronate <=> UDP-2-acetamido-2-deoxy-alpha-D-ribo-hex-3-uluronate. UDP-N-acetyl-2-amino-2-deoxy-D-glucuronate + NAD+ <=> UDP-2-acetamido-2-deoxy-alpha-D-ribo-hex-3-uluronate + NADH + H+ (R10140, EC 1.1.1.335). Catalysed by UDP-N-acetyl-2-amino-2-deoxyglucuronate dehydrogenase: Cbs_4619.
3) UDP-2-acetamido-2-deoxy-alpha-D-ribo-hex-3-uluronate <=> UDP-2-acetamido-3-amino-2,3-dideoxy-alpha-D-glucuronate. Reaction R10141. No gene is listed for this step.
4) UDP-2-acetamido-3-amino-2,3-dideoxy-alpha-D-glucuronate <=> UDP-2,3-diacetamido-2,3-dideoxy-alpha-D-glucuronate. Acetyl-CoA + UDP-2-acetamido-3-amino-2,3-dideoxy-alpha-D-glucuronate <=> CoA + UDP-2,3-diacetamido-2,3-dideoxy-alpha-D-glucuronate (R10100, EC 2.3.1.201). Catalysed by UDP-2-acetamido-3-amino-2,3-dideoxy-glucuronate N-acetyltransferase: Cbs_4881.
5) UDP-2,3-diacetamido-2,3-dideoxy-alpha-D-glucuronate <=> UDP-2,3-diacetamido-2,3-dideoxy-alpha-D-mannuronate (R09600, EC 5.1.3.23). Catalysed by UDP-GlcNAc3NAcA epimerase: Cbs_4627.

Phenylalanine biosynthesis, chorismate => phenylpyruvate => phenylalanine (module M00024, partly present)
1) Chorismate <=> Prephenate (R01715, EC 5.4.99.5). Catalysed by chorismate mutase: Cbs_1295; chorismate mutase / prephenate dehydratase: Cbs_4573.
2) Prephenate <=> Phenylpyruvate. Prephenate <=> Phenylpyruvate + H2O + CO2 (R01373, EC 4.2.1.51). Catalysed by chorismate mutase / prephenate dehydratase: Cbs_4573.
3) Phenylpyruvate <=> L-Phenylalanine. L-Phenylalanine + 2-Oxoglutarate <=> Phenylpyruvate + L-Glutamate (R00694, EC 2.6.1.1, 2.6.1.9). Catalysed by aspartate aminotransferase: Cbs_4316; histidinol-phosphate aminotransferase: Cbs_1318, Cbs_1812; aspartate aminotransferase: Cbs_4794.

Tyrosine biosynthesis, chorismate => HPP => tyrosine (module M00025, partly present)
1) Chorismate <=> Prephenate. Reaction R01715 (Cbs_1295, Cbs_4573), as in step 1 of module M00024.
2) Prephenate <=> 3-(4-Hydroxyphenyl)pyruvate. Prephenate + NAD+ <=> 3-(4-Hydroxyphenyl)pyruvate + CO2 + NADH + H+ (R01728, EC 1.3.1.12). Catalysed by prephenate dehydrogenase: Cbs_4568.
3) 3-(4-Hydroxyphenyl)pyruvate <=> L-Tyrosine. L-Tyrosine + 2-Oxoglutarate <=> 3-(4-Hydroxyphenyl)pyruvate + L-Glutamate (R00734, EC 2.6.1.1, 2.6.1.9). Catalysed by aspartate aminotransferase: Cbs_4316; histidinol-phosphate aminotransferase: Cbs_1318, Cbs_1812; aspartate aminotransferase: Cbs_4794.

Polyamine biosynthesis, arginine => agmatine => putrescine => spermidine (module M00133, partly present)
1) L-Arginine <=> Agmatine. L-Arginine <=> Agmatine + CO2 (R00566, EC 4.1.1.19). Catalysed by arginine decarboxylase: Cbs_4411.
2) Agmatine <=> Putrescine. Reaction R01157. No gene is listed for this step.
3) New starting compound: S-Adenosyl-L-methionine <=> S-Adenosylmethioninamine. S-Adenosyl-L-methionine + H+ <=> S-Adenosylmethioninamine + CO2 (R00178, EC 4.1.1.50). Catalysed by S-adenosylmethionine decarboxylase: Cbs_4412.
4) S-Adenosylmethioninamine + Putrescine <=> Spermidine. S-Adenosylmethioninamine + Putrescine <=> 5'-Methylthioadenosine + Spermidine (R01920, EC 2.5.1.16). Catalysed by spermidine synthase: Cbs_4410.

Isoleucine biosynthesis, pyruvate => 2-oxobutanoate (module M00535, partly present)
1) Pyruvate <=> (R)-2-Methylmalate. Reaction R07399. No gene is listed for this step.
2) (R)-2-Methylmalate <=> 2-Methylmaleate. (R)-2-Methylmalate <=> 2-Methylmaleate + H2O (R03896, EC 4.2.1.35). Catalysed by 3-isopropylmalate/(R)-2-methylmalate dehydratase large subunit: Cbs_0214; 3-isopropylmalate/(R)-2-methylmalate dehydratase small subunit: leuD.
3) 2-Methylmaleate <=> D-erythro-3-Methylmalate. 2-Methylmaleate + H2O <=> D-erythro-3-Methylmalate (R03898, EC 4.2.1.35). Catalysed by 3-isopropylmalate/(R)-2-methylmalate dehydratase large subunit: Cbs_0214; 3-isopropylmalate/(R)-2-methylmalate dehydratase small subunit: leuD.
4) D-erythro-3-Methylmalate <=> 2-Oxobutanoate. 2-Oxobutanoate + CO2 + NADH + H+ <=> D-erythro-3-Methylmalate + NAD+ (R00994, EC 1.1.1.85). Catalysed by 3-isopropylmalate dehydrogenase: Cbs_0216.

Cysteine biosynthesis, methionine => cysteine (module M00609, partly present)
1) L-Methionine <=> S-Adenosyl-L-methionine. Orthophosphate + Diphosphate + S-Adenosyl-L-methionine <=> ATP + L-Methionine + H2O (R00177, EC 2.5.1.6). Catalysed by S-adenosylmethionine synthetase: Cbs_0428, Cbs_4050.
2) S-Adenosyl-L-methionine <=> S-Adenosyl-L-homocysteine. Reaction R10404. No gene is listed for this step.
3) S-Adenosyl-L-homocysteine <=> S-Ribosyl-L-homocysteine. S-Adenosyl-L-homocysteine + H2O <=> S-Ribosyl-L-homocysteine + Adenine (R00194, EC 3.2.2.9). Catalysed by adenosylhomocysteine nucleosidase: Cbs_4917.
4) S-Ribosyl-L-homocysteine <=> L-Homocysteine. S-Ribosyl-L-homocysteine <=> (S)-4,5-Dihydroxypentane-2,3-dione + L-Homocysteine (R01291, EC 4.4.1.21). Catalysed by S-ribosylhomocysteine lyase: Cbs_1237.
5) L-Homocysteine <=> L-Cystathionine. Reaction R10305. No gene is listed for this step.
6) L-Cystathionine <=> L-Cysteine. Reaction R01001. No gene is listed for this step.

Glutathione biosynthesis, glutamate => glutathione (module M00118, partly present)
1) L-Glutamate <=> gamma-L-Glutamyl-L-cysteine. ATP + L-Glutamate + L-Cysteine <=> ADP + Orthophosphate + gamma-L-Glutamyl-L-cysteine (R00894, EC 6.3.2.2). Catalysed by glutamate---cysteine ligase: Cbs_1862.
2) gamma-L-Glutamyl-L-cysteine <=> Glutathione. ATP + gamma-L-Glutamyl-L-cysteine + Glycine <=> ADP + Orthophosphate + Glutathione (R00497, EC 6.3.2.3). Catalysed by glutamate---cysteine ligase / glutathione synthase: Cbs_1862.

Acylglycerol degradation (module M00098, partly present)
1) Triacylglycerol <=> 1,2-Diacyl-sn-glycerol. Triacylglycerol + H2O <=> 1,2-Diacyl-sn-glycerol + Fatty acid (R02250, EC 3.1.1.3). Catalysed by triacylglycerol lipase: Cbs_2714.
2) 1,2-Diacyl-sn-glycerol <=> 1-Acylglycerol. 1,2-Diacyl-sn-glycerol + H2O <=> 1-Acylglycerol + Fatty acid (R02687, EC 3.1.1.3). Catalysed by triacylglycerol lipase: Cbs_2714.
3) 1-Acylglycerol <=> Glycerol. Reaction R01351. No gene is listed for this step.

GDP-Man biosynthesis, Fru-6P => GDP-Man (module M01000, partly present)
1) D-Fructose 6-phosphate <=> D-Mannose 6-phosphate. D-Mannose 6-phosphate <=> D-Fructose 6-phosphate (R00772, EC 5.3.1.8). Catalysed by mannose-6-phosphate isomerase: Cbs_0996.
2) D-Mannose 6-phosphate <=> D-Mannose 1-phosphate. Reaction R01818. No gene is listed for this step.
3) D-Mannose 1-phosphate <=> GDP-mannose. GTP + D-Mannose 1-phosphate <=> Diphosphate + GDP-mannose (R00885, EC 2.7.7.13). Catalysed by mannose-1-phosphate guanylyltransferase: Cbs_0318.

Further reactions
Hexanoyl-CoA <=> trans-Hex-2-enoyl-CoA. Hexanoyl-CoA + FAD <=> trans-Hex-2-enoyl-CoA + FADH2 (R04751, EC 1.3.8.1). Catalysed by butyryl-CoA dehydrogenase: Cbs_0322, Cbs_2035, Cbs_4542.
3-Oxohexanoyl-CoA <=> Butanoyl-CoA + Acetyl-CoA. Acetyl-CoA + Butanoyl-CoA <=> CoA + 3-Oxohexanoyl-CoA (R01177, EC 2.3.1.9). Catalysed by acetyl-CoA C-acetyltransferase: Cbs_0411, Cbs_3630.
Butanoyl-CoA <=> Crotonoyl-CoA. Butanoyl-CoA + FAD <=> FADH2 + Crotonoyl-CoA (R01175, EC 1.3.8.1). Catalysed by butyryl-CoA dehydrogenase: Cbs_0322, Cbs_2035, Cbs_4542.
Crotonoyl-CoA <=> (S)-3-Hydroxybutanoyl-CoA. (S)-3-Hydroxybutanoyl-CoA <=> Crotonoyl-CoA + H2O (R03026, EC 4.2.1.150). Catalysed by short-chain-enoyl-CoA hydratase: Cbs_0321, Cbs_2034, Cbs_4544.
Acetoacetyl-CoA <=> Acetyl-CoA. 2 Acetyl-CoA <=> CoA + Acetoacetyl-CoA (R00238, EC 2.3.1.9). Catalysed by acetyl-CoA C-acetyltransferase: Cbs_0411, Cbs_3630.
Fumarate <=> (S)-Malate. (S)-Malate <=> Fumarate + H2O (R01082, EC 4.2.1.2). Catalysed by fumarate hydratase subunit alpha: Cbs_0189; fumarate hydratase subunit beta: Cbs_0190.
4-Hydroxybutyryl-CoA <=> Crotonoyl-CoA. 4-Hydroxybutyryl-CoA <=> Crotonoyl-CoA + H2O (R10782, EC 4.2.1.120). Catalysed by 4-hydroxybutyryl-CoA dehydratase / vinylacetyl-CoA-Delta-isomerase: Cbs_2100.
Acetaldehyde <=> Acetyl-CoA. Acetaldehyde + CoA + NAD+ <=> Acetyl-CoA + NADH + H+ (R00228, EC 1.2.1.10). Catalysed by acetaldehyde dehydrogenase / alcohol dehydrogenase: Cbs_0305.
Propanal <=> Propanoyl-CoA. Propanal + NAD+ + CoA <=> Propanoyl-CoA + NADH + H+ (R09097, EC 1.2.1.87). Catalysed by propionaldehyde dehydrogenase: Cbs_3832, Cbs_4045, Cbs_4054.
Acetyl-CoA <=> Pyruvate. 2 Reduced ferredoxin + Acetyl-CoA + CO2 + 2 H+ <=> 2 Oxidized ferredoxin + Pyruvate + CoA (R01196, EC 1.2.7.1, 1.2.7.11). Catalysed by 2-oxoglutarate/2-oxoacid ferredoxin oxidoreductase subunit alpha: Cbs_4042; 2-oxoglutarate/2-oxoacid ferredoxin oxidoreductase subunit beta: Cbs_3642, Cbs_4041; pyruvate-ferredoxin/flavodoxin oxidoreductase: Cbs_1458, Cbs_1853, Cbs_4318.
Acetyl-CoA <=> Pyruvate. Pyruvate + CoA + Oxidized flavodoxin <=> Acetyl-CoA + CO2 + Reduced flavodoxin (R10866, EC 1.2.8.1). Catalysed by pyruvate-ferredoxin/flavodoxin oxidoreductase: Cbs_1458, Cbs_1853, Cbs_4318.
Pyruvate <=> Phosphoenolpyruvate. ATP + Pyruvate + Orthophosphate <=> AMP + Phosphoenolpyruvate + Diphosphate (R00206, EC 2.7.9.1). Catalysed by pyruvate, orthophosphate dikinase: Cbs_0849.
Pyruvate <=> Oxaloacetate. ATP + Pyruvate + HCO3- <=> ADP + Orthophosphate + Oxaloacetate (R00344, EC 6.4.1.1). Catalysed by pyruvate carboxylase: Cbs_4960.
Succinyl-CoA <=> 2-Oxoglutarate. 2 Reduced ferredoxin + Succinyl-CoA + CO2 + 2 H+ <=> 2 Oxidized ferredoxin + 2-Oxoglutarate + CoA (R01197, EC 1.2.7.11, 1.2.7.3). Catalysed by 2-oxoglutarate/2-oxoacid ferredoxin oxidoreductase subunit alpha: Cbs_4042; 2-oxoglutarate/2-oxoacid ferredoxin oxidoreductase subunit beta: Cbs_3642, Cbs_4041.
2-Oxoglutarate <=> Isocitrate. Isocitrate + NADP+ <=> 2-Oxoglutarate + CO2 + NADPH + H+ (R00267, EC 1.1.1.42). Catalysed by isocitrate dehydrogenase: Cbs_4199.
2-Oxoglutarate + Acetyl-CoA <=> (R)-2-Hydroxybutane-1,2,4-tricarboxylate. Acetyl-CoA + H2O + 2-Oxoglutarate <=> (R)-2-Hydroxybutane-1,2,4-tricarboxylate + CoA (R00271, EC 2.3.3.14). Catalysed by homocitrate synthase NifV: aksA (Cbs_0069), Cbs_2011, Cbs_2012.
(R)-3-Hydroxybutanoyl-CoA <=> Crotonoyl-CoA. (R)-3-Hydroxybutanoyl-CoA <=> Crotonoyl-CoA + H2O (R03027, EC 4.2.1.55). Catalysed by 3-hydroxybutyryl-CoA dehydratase: Cbs_2038, Cbs_3349, Cbs_4279.
Isocitrate <=> Oxalosuccinate. Isocitrate + NADP+ <=> Oxalosuccinate + NADPH + H+ (R01899, EC 1.1.1.42). Catalysed by isocitrate dehydrogenase: Cbs_4199.
Oxalosuccinate <=> 2-Oxoglutarate. Oxalosuccinate <=> 2-Oxoglutarate + CO2 (R00268, EC 1.1.1.42). Catalysed by isocitrate dehydrogenase: Cbs_4199.
2-Oxoglutarate <=> L-Glutamate. L-Glutamate + NADP+ + H2O <=> 2-Oxoglutarate + Ammonia + NADPH + H+ (R00248, EC 1.4.1.13). Catalysed by glutamate synthase (NADPH) large chain: Cbs_4204; glutamate synthase (NADPH) small chain: Cbs_0662, Cbs_1466, Cbs_1830, Cbs_2183, Cbs_4203.
5'-Methylthioadenosine <=> 5-Methylthio-D-ribose. 5'-Methylthioadenosine + H2O <=> Adenine + 5-Methylthio-D-ribose (R01401, EC 3.2.2.9). Catalysed by adenosylhomocysteine nucleosidase: Cbs_4917.
5'-Methylthioadenosine <=> S-Methyl-5-thio-D-ribose 1-phosphate. 5'-Methylthioadenosine + Orthophosphate <=> Adenine + S-Methyl-5-thio-D-ribose 1-phosphate (R01402, EC 2.4.2.28). Catalysed by purine-nucleoside/S-methyl-5'-thioadenosine phosphorylase / adenosine deaminase: Cbs_1124.
5-Aminopentanoate <=> 5-Oxopentanoate. 5-Aminopentanoate + 2-Oxoglutarate <=> 5-Oxopentanoate + L-Glutamate (R02274, EC 2.6.1.48). Catalysed by 4-aminobutyrate aminotransferase / (S)-3-amino-2-methylpropionate transaminase / 5-aminovalerate transaminase: Cbs_4347.
L-Lysine <=> D-Lysine (R00460, EC 5.1.1.10). Catalysed by amino-acid racemase: Cbs_3176.
D-Glycerate <=> 2-Phospho-D-glycerate. D-Glycerate + ATP <=> 2-Phospho-D-glycerate + ADP (R08572, EC 2.7.1.165). Catalysed by glycerate 2-kinase: Cbs_4479.
2-Phosphoglycolate <=> Glycolate. 2-Phosphoglycolate + H2O <=> Glycolate + Orthophosphate (R01334, EC 3.1.3.18). Catalysed by phosphoglycolate phosphatase: Cbs_2326, Cbs_3741.
Uridine <=> alpha-D-Ribose 1-phosphate. Uridine + Orthophosphate <=> Uracil + alpha-D-Ribose 1-phosphate (R01876, EC 2.4.2.2, 2.4.2.3). Catalysed by uridine phosphorylase: Cbs_3129; purine/pyrimidine-nucleoside phosphorylase: Cbs_1793.
1,4-Dihydroxy-2-naphthoate + all-trans-Polyprenyl diphosphate <=> Demethylmenaquinol. all-trans-Polyprenyl diphosphate + 1,4-Dihydroxy-2-naphthoate <=> Demethylmenaquinol + Diphosphate + CO2 (R10757, EC 2.5.1.74). Catalysed by 1,4-dihydroxy-2-naphthoate polyprenyltransferase: Cbs_2965, Cbs_2999.
Demethylmenaquinol <=> Menaquinol. Demethylmenaquinol + S-Adenosyl-L-methionine <=> Menaquinol + S-Adenosyl-L-homocysteine (R09736, EC 2.1.1.163). Catalysed by demethylmenaquinone methyltransferase / 2-methoxy-6-polyprenyl-1,4-benzoquinol methylase: Cbs_2963.
2-Methoxy-6-all-trans-polyprenyl-1,4-benzoquinol <=> 5-Methoxy-2-methyl-3-(all-trans-polyprenyl)benzene-1,4-diol. S-Adenosyl-L-methionine + 2-Methoxy-6-all-trans-polyprenyl-1,4-benzoquinol <=> S-Adenosyl-L-homocysteine + 5-Methoxy-2-methyl-3-(all-trans-polyprenyl)benzene-1,4-diol (R09737, EC 2.1.1.201). Catalysed by demethylmenaquinone methyltransferase / 2-methoxy-6-polyprenyl-1,4-benzoquinol methylase: Cbs_2963.
UDP-glucose <=> UDP-glucuronate. UDP-glucose + H2O + 2 NAD+ <=> UDP-glucuronate + 2 NADH + 2 H+ (R00286, EC 1.1.1.22). Catalysed by UDPglucose 6-dehydrogenase: Cbs_4738.
Xylitol <=> D-Xylulose. Xylitol + NAD+ <=> D-Xylulose + NADH + H+ (R01896, EC 1.1.1.14). Catalysed by L-iditol 2-dehydrogenase: Cbs_0223, Cbs_0544, Cbs_3890.
D-Xylulose <=> D-Xylulose 5-phosphate. ATP + D-Xylulose <=> ADP + D-Xylulose 5-phosphate (R01639, EC 2.7.1.17). Catalysed by xylulokinase: Cbs_2384.
Phenylacetic acid <=> Phenylacetyl-CoA. ATP + Phenylacetic acid + CoA <=> AMP + Diphosphate + Phenylacetyl-CoA (R02539, EC 6.2.1.30). Catalysed by phenylacetate-CoA ligase: Cbs_0675.
(3S)-3-Hydroxyadipyl-CoA <=> 3-Oxoadipyl-CoA. (3S)-3-Hydroxyadipyl-CoA + NAD+ <=> 3-Oxoadipyl-CoA + NADH + H+ (R06941, EC 1.1.1.157). Catalysed by 3-hydroxybutyryl-CoA dehydrogenase: Cbs_0325.
L-Leucine <=> 4-Methyl-2-oxopentanoate. L-Leucine + 2-Oxoglutarate <=> 4-Methyl-2-oxopentanoate + L-Glutamate (R01090, EC 2.6.1.42). Catalysed by branched-chain amino acid aminotransferase: Cbs_1043, Cbs_4313.
Oxaloacetate <=> L-Aspartate. L-Aspartate + 2-Oxoglutarate <=> Oxaloacetate + L-Glutamate (R00355, EC 2.6.1.1). Catalysed by aspartate aminotransferase: Cbs_4316; aspartate aminotransferase: Cbs_4794.
Anthraniloyl-CoA <=> 2-Methylquinolin-4-ol. Anthraniloyl-CoA + 2 Malonyl-CoA <=> 2-Methylquinolin-4-ol + 3 CO2 + 3 CoA (R12049, EC 2.3.1.-). Catalysed by acyl carrier protein: Cbs_0682, acpP (Cbs_1169), Cbs_2095.
Indoleglycerol phosphate <=> Indole. Indoleglycerol phosphate <=> Indole + D-Glyceraldehyde 3-phosphate (R02340, EC 4.2.1.20). Catalysed by tryptophan synthase alpha chain: Cbs_1755; tryptophan synthase beta chain: Cbs_1754.
Nitrogen <=> Ammonia. 16 ATP + Nitrogen + 8 Reduced ferredoxin + 8 H+ + 16 H2O <=> 16 Orthophosphate + 16 ADP + 8 Oxidized ferredoxin + 2 Ammonia + Hydrogen (R05185, EC 1.18.6.1). Catalysed by nitrogenase molybdenum-iron protein alpha chain: Cbs_0612, Cbs_0620, Cbs_0631, Cbs_2002; nitrogenase iron protein NifH: Cbs_0623, Cbs_1999; nitrogenase molybdenum-iron protein beta chain: Cbs_0613, Cbs_0621, Cbs_0632, Cbs_2003.
2-Oxo-3-hydroxy-4-phosphobutanoate <=> O-Phospho-4-hydroxy-L-threonine. O-Phospho-4-hydroxy-L-threonine + 2-Oxoglutarate <=> 2-Oxo-3-hydroxy-4-phosphobutanoate + L-Glutamate (R05085, EC 2.6.1.52). Catalysed by phosphoserine aminotransferase: Cbs_0075.
D-Galactonate <=> 2-Dehydro-3-deoxy-D-galactonate. D-Galactonate <=> 2-Dehydro-3-deoxy-D-galactonate + H2O (R03033, EC 4.2.1.6). Catalysed by galactonate dehydratase: Cbs_4845.
D-Glyceraldehyde 3-phosphate <=> 3-Phospho-D-glycerate. D-Glyceraldehyde 3-phosphate + NADP+ + H2O <=> 3-Phospho-D-glycerate + NADPH + H+ (R01058, EC 1.2.1.9). Catalysed by glyceraldehyde-3-phosphate dehydrogenase (NADP+): Cbs_2282, Cbs_2572.
Cadaverine <=> 5-Aminopentanal. Cadaverine + 2-Oxoglutarate <=> 5-Aminopentanal + L-Glutamate (R12214, EC 2.6.1.82). Catalysed by putrescine aminotransferase: Cbs_4934.
Phosphoenolpyruvate <=> 3-Phosphonopyruvate (R00661, EC 5.4.2.9). Catalysed by phosphoenolpyruvate phosphomutase / 2-hydroxyethylphosphonate cytidylyltransferase: Cbs_4338.
3-Phosphonopyruvate <=> Phosphonoacetaldehyde. 3-Phosphonopyruvate <=> Phosphonoacetaldehyde + CO2 (R04053, EC 4.1.1.82). Catalysed by phosphonopyruvate decarboxylase: Cbs_4337.
2-Hydroxyethylphosphonate <=> Cytidine 5'-{[hydroxy(2-hydroxyethyl)phosphonoyl]phosphate}. 2-Hydroxyethylphosphonate + CTP <=> Cytidine 5'-{[hydroxy(2-hydroxyethyl)phosphonoyl]phosphate} + Diphosphate (R12498, EC 2.7.7.104). Catalysed by phosphoenolpyruvate phosphomutase / 2-hydroxyethylphosphonate cytidylyltransferase: Cbs_4338.
Thiamin monophosphate <=> Thiamine. Thiamin monophosphate + H2O <=> Thiamine + Orthophosphate (R02135, EC 3.1.3.100). Catalysed by ribosome biogenesis GTPase / thiamine phosphate phosphatase: Cbs_1152.
Thiamine <=> Thiamin diphosphate. ATP + Thiamine <=> AMP + Thiamin diphosphate (R00619, EC 2.7.6.2). Catalysed by thiamine pyrophosphokinase: Cbs_1154.
UDP-N-acetyl-alpha-D-glucosamine <=> UDP-2-acetamido-2,6-dideoxy-beta-L-arabino-hexos-4-ulose. UDP-N-acetyl-alpha-D-glucosamine <=> UDP-2-acetamido-2,6-dideoxy-beta-L-arabino-hexos-4-ulose + H2O (R09697, EC 4.2.1.115). Catalysed by UDP-N-acetylglucosamine 4,6-dehydratase: Cbs_4282.
2-trans,6-trans-Farnesal <=> Farnesoic acid. 2-trans,6-trans-Farnesal + NAD+ + H2O <=> Farnesoic acid + NADH + H+ (R08146, EC 1.2.1.3). Catalysed by aldehyde dehydrogenase (NAD+): Cbs_0727, Cbs_0729, Cbs_1953.
Dethiobiotin <=> Biotin. Dethiobiotin + Sulfur donor + 2 S-Adenosyl-L-methionine + 2 e- + 2 H+ <=> Biotin + 2 L-Methionine + 2 5'-Deoxyadenosine (R01078, EC 2.8.1.6). Catalysed by biotin synthase: Cbs_0301, Cbs_1914.
Starch <=> Maltodextrin. Starch + n H2O <=> (n+1) Maltodextrin (R11261, EC 3.2.1.68). Catalysed by isoamylase: Cbs_2468.
L-Threonine <=> 2-Oxobutanoate. L-Threonine <=> 2-Oxobutanoate + Ammonia (R00996, EC 4.3.1.19). Catalysed by threonine dehydratase: Cbs_1562.
7,8-Dihydroneopterin 3'-triphosphate <=> 6-Pyruvoyltetrahydropterin. 7,8-Dihydroneopterin 3'-triphosphate <=> 6-Pyruvoyltetrahydropterin + Triphosphate (R04286, EC 4.2.3.12). Catalysed by 6-pyruvoyltetrahydropterin/6-carboxytetrahydropterin synthase: Cbs_2538.
Luteolin <=> Eriodictyol (R13069). Catalysed by flavone/flavonol reductase: Cbs_3046, Cbs_3109.
Apigenin <=> Naringenin (R13066). Catalysed by flavone/flavonol reductase: Cbs_3046, Cbs_3109.
Ammonia <=> L-Glutamine. ATP + L-Glutamate + Ammonia <=> ADP + Orthophosphate + L-Glutamine (R00253, EC 6.3.1.2). Catalysed by glutamine synthetase: Cbs_0444, Cbs_4206.
2,4-Bis(acetamido)-2,4,6-trideoxy-beta-L-altropyranose <=> Pseudaminic acid. 2,4-Bis(acetamido)-2,4,6-trideoxy-beta-L-altropyranose + Phosphoenolpyruvate + H2O <=> Pseudaminic acid + Orthophosphate (R09841, EC 2.5.1.97). Catalysed by pseudaminic acid synthase: Cbs_4278.
(2R)-O-Phospho-3-sulfolactate <=> (2R)-3-Sulfolactate. (2R)-O-Phospho-3-sulfolactate + H2O <=> (2R)-3-Sulfolactate + Orthophosphate (R05789, EC 3.1.3.71). Catalysed by 2-phosphosulfolactate phosphatase: Cbs_0040.
Propanoyl-CoA <=> Propenoyl-CoA. Electron-transferring flavoprotein + Propanoyl-CoA <=> Reduced electron-transferring flavoprotein + Propenoyl-CoA (R04432, EC 1.3.8.1). Catalysed by butyryl-CoA dehydrogenase: Cbs_0322, Cbs_2035, Cbs_4542.
O-Phospho-L-homoserine <=> L-Threonine. O-Phospho-L-homoserine + H2O <=> L-Threonine + Orthophosphate (R01466, EC 4.2.3.1). Catalysed by threonine synthase: Cbs_1293.
Reduced FMN <=> FMN. Reduced FMN + NAD+ <=> FMN + NADH + H+ (R05705, EC 1.5.1.39). Catalysed by FMN reductase [NAD(P)H]: Cbs_2778.
Ascorbate <=> L-Ascorbate 6-phosphate. Protein N(pi)-phospho-L-histidine + Ascorbate <=> Protein histidine + L-Ascorbate 6-phosphate (R07671, EC 2.7.1.194). Catalysed by ascorbate PTS system EIIA or EIIAB component: Cbs_2741; ascorbate PTS system EIIB component: Cbs_2740; ascorbate PTS system EIIC component: ulaA (Cbs_2739), Cbs_3367.
L-Ribulose 5-phosphate <=> D-Xylulose 5-phosphate (R05850, EC 5.1.3.4). Catalysed by L-ribulose-5-phosphate 4-epimerase: araD (Cbs_0549), sgaE (Cbs_4455).
Trimethylamine <=> 2-(Methylthio)ethanesulfonate. Trimethylamine + Coenzyme M <=> 2-(Methylthio)ethanesulfonate + Dimethylamine (R09124, EC 2.1.1.247, 2.1.1.250). Catalysed by trimethylamine corrinoid protein: Cbs_0708.
Acetoacetate <=> Acetone. Acetoacetate <=> Acetone + CO2 (R01366, EC 4.1.1.4). Catalysed by acetoacetate decarboxylase: Cbs_3835.
(8S)-3',8-Cyclo-7,8-dihydroguanosine 5'-triphosphate <=> Precursor Z. (8S)-3',8-Cyclo-7,8-dihydroguanosine 5'-triphosphate + H2O <=> Precursor Z + Diphosphate (R11372, EC 4.6.1.17). Catalysed by cyclic pyranopterin monophosphate synthase: moaC (Cbs_1990), Cbs_3792.
Molybdopterin <=> Adenylated molybdopterin. ATP + Molybdopterin <=> Diphosphate + Adenylated molybdopterin (R09726, EC 2.7.7.75). Catalysed by molybdopterin adenylyltransferase: Cbs_3803.
Adenylated molybdopterin <=> Molybdoenzyme molybdenum cofactor. Adenylated molybdopterin + Molybdate <=> Molybdoenzyme molybdenum cofactor + AMP + H2O (R09735, EC 2.10.1.1). Catalysed by molybdopterin molybdotransferase: Cbs_3800.
L-Serine <=> Pyruvate. L-Serine <=> Pyruvate + Ammonia (R00220, EC 4.3.1.17, 4.3.1.19). Catalysed by L-serine dehydratase: Cbs_2232, Cbs_4498, Cbs_4499; threonine dehydratase: Cbs_1562.
3-Aminopropanal <=> beta-Alanine. 3-Aminopropanal + NAD+ + H2O <=> beta-Alanine + NADH + H+ (R00904, EC 1.2.1.3). Catalysed by aldehyde dehydrogenase (NAD+): Cbs_0727, Cbs_0729, Cbs_1953.
dTDP-3-oxo-6-deoxy-D-glucose <=> dTDP-3-amino-3,6-dideoxy-D-glucose. dTDP-3-oxo-6-deoxy-D-glucose + L-Glutamate <=> dTDP-3-amino-3,6-dideoxy-D-glucose + 2-Oxoglutarate (R06423, EC 2.6.1.89). Catalysed by dTDP-3-amino-3,6-dideoxy-alpha-D-glucopyranose transaminase: Cbs_2597.
Sulfate <=> Adenylyl sulfate. ATP + Sulfate <=> Diphosphate + Adenylyl sulfate (R00529, EC 2.7.7.4). Catalysed by sulfate adenylyltransferase subunit 1: Cbs_4186; sulfate adenylyltransferase subunit 2: Cbs_4187.
Sulfite <=> Hydrogen sulfide. Hydrogen sulfide + 3 NADP+ + 3 H2O <=> Sulfite + 3 NADPH + 3 H+ (R00858, EC 1.8.1.2). Catalysed by anaerobic sulfite reductase subunit C: Cbs_0785; anaerobic sulfite reductase subunit A: Cbs_0783; anaerobic sulfite reductase subunit B: Cbs_0784.
Adenylyl sulfate <=> Sulfite. AMP + Sulfite + FAD <=> Adenylyl sulfate + FADH2 (R08553, EC 1.8.99.2). Catalysed by adenylylsulfate reductase, subunit A: Cbs_4189; adenylylsulfate reductase, subunit B: Cbs_4188.
1-Acyl-sn-glycerol 3-phosphate <=> Phosphatidate. Phosphatidate + CoA <=> 1-Acyl-sn-glycerol 3-phosphate + Acyl-CoA (R02241, EC 2.3.1.51). Catalysed by 1-acyl-sn-glycerol-3-phosphate acyltransferase: Cbs_0579, Cbs_1741, Cbs_5028.
2,5-Dioxopentanoate <=> 2-Oxoglutarate. 2,5-Dioxopentanoate + NADP+ + H2O <=> 2-Oxoglutarate + NADPH + H+ (R00264, EC 1.2.1.3). Catalysed by aldehyde dehydrogenase (NAD+): Cbs_0727, Cbs_0729, Cbs_1953.
(S)-1-Pyrroline-5-carboxylate <=> L-Proline. L-Proline + NAD+ <=> (S)-1-Pyrroline-5-carboxylate + NADH + H+ (R01248, EC 1.5.1.2). Catalysed by pyrroline-5-carboxylate reductase: Cbs_5077.
4-Aminobutanoate <=> Succinate semialdehyde. 4-Aminobutanoate + 2-Oxoglutarate <=> Succinate semialdehyde + L-Glutamate (R01648, EC 2.6.1.19). Catalysed by 4-aminobutyrate aminotransferase / (S)-3-amino-2-methylpropionate transaminase / 5-aminovalerate transaminase: Cbs_4347.
alpha-D-Glucose 6-phosphate <=> D-Glucose 1-phosphate. D-Glucose 1-phosphate <=> alpha-D-Glucose 6-phosphate (R00959, EC 5.4.2.2). Catalysed by phosphoglucomutase: Cbs_0983.
L-Ornithine <=> D-Ornithine (R00672, EC 5.1.1.10). Catalysed by amino-acid racemase: Cbs_3176.
L-Arogenate <=> L-Phenylalanine. L-Arogenate <=> L-Phenylalanine + H2O + CO2 (R00691, EC 4.2.1.51). Catalysed by chorismate mutase / prephenate dehydratase: Cbs_4573.
Betaine aldehyde <=> Betaine. Betaine aldehyde + NAD+ + H2O <=> Betaine + NADH + 2 H+ (R02565, EC 1.2.1.8). Catalysed by betaine-aldehyde dehydrogenase: Cbs_4936.
Betaine aldehyde <=> Betaine. Betaine aldehyde + NADP+ + H2O <=> Betaine + NADPH + 2 H+ (R02566, EC 1.2.1.8). Catalysed by betaine-aldehyde dehydrogenase: Cbs_4936.
Nitrite <=> Ammonia. Ammonia + 2 H2O + 6 Oxidized ferredoxin <=> Nitrite + 6 Reduced ferredoxin + 6 H+ (R00790, EC 1.7.7.1). Catalysed by ferredoxin-nitrite reductase: Cbs_0832, Cbs_3024.
UDP-N-acetyl-alpha-D-glucosamine <=> UDP-N-acetyl-D-mannosamine (R00420, EC 5.1.3.14). Catalysed by UDP-N-acetylglucosamine 2-epimerase (non-hydrolysing): Cbs_0410.
Hexadecanoic acid <=> Palmitoyl-CoA. ATP + Hexadecanoic acid + CoA <=> AMP + Palmitoyl-CoA + Diphosphate (R01280, EC 6.2.1.3). Catalysed by long-chain-fatty-acid---CoA ligase: Cbs_2096.
Ubiquinone + NADH + H+ => Ubiquinol + NAD+. Ubiquinone + NADH + H+ + 4 H+ <=> Ubiquinol + NAD+ + 4 H+ (R11945, EC 7.1.1.2). Catalysed by NADH-quinone oxidoreductase subunit A: Cbs_2996; NADH-quinone oxidoreductase subunit B: Cbs_2995; NADH-quinone oxidoreductase subunit C: Cbs_2994; NADH-quinone oxidoreductase subunit D: Cbs_2993; NADH-quinone oxidoreductase subunit E: Cbs_4112; NADH-quinone oxidoreductase subunit F: Cbs_3780, Cbs_4111; NADH-quinone oxidoreductase subunit G: Cbs_4110; NADH-quinone oxidoreductase subunit H: Cbs_2992; NADH-quinone oxidoreductase subunit I: Cbs_2991; NADH-quinone oxidoreductase subunit K: Cbs_2989; NADH-quinone oxidoreductase subunit L: Cbs_2988; NADH-quinone oxidoreductase subunit M: Cbs_2987; NADH-quinone oxidoreductase subunit N: Cbs_2986.
D-Ribose 5-phosphate <=> 5-Phospho-alpha-D-ribose 1-diphosphate. ATP + D-Ribose 5-phosphate <=> AMP + 5-Phospho-alpha-D-ribose 1-diphosphate (R01049, EC 2.7.6.1). Catalysed by ribose-phosphate pyrophosphokinase: Cbs_0082, Cbs_2076, Cbs_2432.
D-Ribose 5-phosphate + D-Glyceraldehyde 3-phosphate + L-Glutamine <=> Pyridoxal phosphate. D-Ribose 5-phosphate + D-Glyceraldehyde 3-phosphate + L-Glutamine <=> Pyridoxal phosphate + L-Glutamate + 3 H2O + Orthophosphate (R10089, EC 4.3.3.6). Catalysed by pyridoxal 5'-phosphate synthase pdxS subunit: Cbs_5040; pyridoxal 5'-phosphate synthase pdxT subunit: Cbs_5039.
